One subsystem of 2702.190 (emmamglass/Gardnerella_Pangenome), a genome-scale metabolic model of Gardnerella vaginalis: 9 reactions and 7 genes.
The model file names no subsystems; reactions are grouped by the subsystem or pathway that their identifiers have in BiGG, VMH, KEGG or MetaCyc, so a group may be only a fragment of its pathway.
Gene identifiers with a prefix, such as gvg:HMPREF0421_21152, appear to be sequence matches in KEGG and can belong to other species.

1. Atp:(R)-5-Diphosphomevalonate Carboxy-Lyase (Adding Atp; Isopentenyl-Diphosphate-Forming), EC 4.1.1.33
   5-diphosphomevalonate + ATP => Isopentenyldiphosphate + ADP + Phosphate + CO2  (cytosol)
   Genes: gvg:HMPREF0421_21152

2. Isopentenylpyrophosphate Isomerase, EC 5.3.3.2
   Isopentenyldiphosphate <=> DMAPP  (cytosol)
   Genes: gvg:HMPREF0421_21151

3. (2E,6E)-farnesyl diphosphate synthetase, EC 2.5.1.1
   Isopentenyldiphosphate + DMAPP => PPi + H+ + Geranyldiphosphate  (cytosol)
   Genes: gvh:HMPREF9231_0947 or gvg:HMPREF0421_20604

4. (2E,6E)-farnesyl diphosphate synthase, EC 2.5.1.10
   Geranyldiphosphate + Isopentenyldiphosphate => Farnesyldiphosphate + PPi + H+  (cytosol)
   Genes: gvh:HMPREF9231_0947 or gvg:HMPREF0421_20604

5. Trans,Trans-Farnesyl-Diphosphate:Isopentenyl-Diphosphate Farnesyltranstransferase, EC 2.5.1.29
   Isopentenyldiphosphate + Farnesyldiphosphate => Geranylgeranyl diphosphate + PPi + H+  (cytosol)
   Genes: gvh:HMPREF9231_0947 or gvg:HMPREF0421_20604

6. Di-Trans,Poly-Cis-Decaprenyl-Diphosphate:Isopentenyl-Diphosphate, EC 2.5.1.31
   trans,trans,cis-Geranylgeranyl diphosphate + 7 Isopentenyldiphosphate => 7 PPi + 7 H+ + Bactoprenyl diphosphate  (cytosol)
   Genes: gvg:HMPREF0421_20508

7. (E)-4-hydroxy-3-methylbut-2-en-1-yl diphosphate reductase, EC 1.17.1.2
   1-Hydroxy-2-methyl-2-butenyl 4-diphosphate + NADH + H+ => H2O + NAD + DMAPP  (cytosol)
   Genes: tfr:BR63_04245

8. (E)-4-hydroxy-3-methylbut-2-en-1-yl diphosphate reductase, EC 1.17.1.2
   NADPH + H+ + 1-Hydroxy-2-methyl-2-butenyl 4-diphosphate => H2O + NADP + Isopentenyldiphosphate  (cytosol)
   Genes: tfr:BR63_04245

9. Hydroxymethylglutaryl-Coa Reductase, EC 1.1.1.88
   2 NAD + CoA + Mevalonic acid <=> 2 NADH + 2 H+ + HMG-CoA  (cytosol)
   Genes: gvg:HMPREF0421_21108

Subsystem: Terpenoid backbone biosynthesis